Pathway: Metabolic pathways - Folsomia candida (part 1 of 10)
KEGG pathway fcd01100
Organism: Folsomia candida (Eukaryotes > Animals > other Arthropods > Springtails)
Genes are placed on KEGG's reference pathway by orthology. The organism may not use every step.
Class: Pathway map

Fatty acid biosynthesis, elongation (module M00083, complete in this genome)
Step 1: Acetyl-[acyl-carrier protein] + Malonyl-[acyl-carrier protein] <=> Acetoacetyl-[acp]. Acetyl-[acyl-carrier protein] + Malonyl-[acyl-carrier protein] <=> Acetoacetyl-[acp] + CO2 + Acyl-carrier protein (R04355, EC 2.3.1.179, 2.3.1.85). Catalysed by fatty acid synthase, animal type: FASN1 (110848499), 110859129; 3-oxoacyl-[acyl-carrier-protein] synthase II: 110846400, 110854788, 110856432.
Step 2: Acetoacetyl-[acp] <=> (3R)-3-Hydroxybutanoyl-[acyl-carrier protein]. (3R)-3-Hydroxybutanoyl-[acyl-carrier protein] + NADP+ <=> Acetoacetyl-[acp] + NADPH + H+ (R04533, EC 2.3.1.85). Catalysed by fatty acid synthase, animal type: FASN1, 110859129.
Step 3: (3R)-3-Hydroxybutanoyl-[acyl-carrier protein] <=> But-2-enoyl-[acyl-carrier protein]. (3R)-3-Hydroxybutanoyl-[acyl-carrier protein] <=> But-2-enoyl-[acyl-carrier protein] + H2O (R04428, EC 2.3.1.85). Catalysed by fatty acid synthase, animal type: FASN1, 110859129.
Step 4: But-2-enoyl-[acyl-carrier protein] <=> Butyryl-[acp]. Butyryl-[acp] + NADP+ <=> But-2-enoyl-[acyl-carrier protein] + NADPH + H+ (R04430, EC 2.3.1.85, 1.3.1.-). Catalysed by fatty acid synthase, animal type: FASN1, 110859129; mitochondrial enoyl-[acyl-carrier protein] reductase / trans-2-enoyl-CoA reductase: 110845623.
Step 5: Butyryl-[acp] + Malonyl-[acyl-carrier protein] <=> 3-Oxohexanoyl-[acp]. Butyryl-[acp] + Malonyl-[acyl-carrier protein] <=> 3-Oxohexanoyl-[acp] + CO2 + Acyl-carrier protein (R04952, EC 2.3.1.179, 2.3.1.85). Catalysed by fatty acid synthase, animal type: FASN1, 110859129; 3-oxoacyl-[acyl-carrier-protein] synthase II: 110846400, 110854788, 110856432.
Step 6: 3-Oxohexanoyl-[acp] <=> (3R)-3-Hydroxyhexanoyl-[acyl-carrier protein]. (3R)-3-Hydroxyhexanoyl-[acyl-carrier protein] + NADP+ <=> 3-Oxohexanoyl-[acp] + NADPH + H+ (R04953, EC 2.3.1.85). Catalysed by fatty acid synthase, animal type: FASN1, 110859129.
Step 7: (3R)-3-Hydroxyhexanoyl-[acyl-carrier protein] <=> trans-Hex-2-enoyl-[acp]. (3R)-3-Hydroxyhexanoyl-[acyl-carrier protein] <=> trans-Hex-2-enoyl-[acp] + H2O (R04954, EC 2.3.1.85). Catalysed by fatty acid synthase, animal type: FASN1, 110859129.
Step 8: trans-Hex-2-enoyl-[acp] <=> Hexanoyl-[acp]. Hexanoyl-[acp] + NADP+ <=> trans-Hex-2-enoyl-[acp] + NADPH + H+ (R04956, EC 2.3.1.85, 1.3.1.-). Catalysed by fatty acid synthase, animal type: FASN1, 110859129; mitochondrial enoyl-[acyl-carrier protein] reductase / trans-2-enoyl-CoA reductase: 110845623.
Step 9: Hexanoyl-[acp] + Malonyl-[acyl-carrier protein] <=> 3-Oxooctanoyl-[acp]. Hexanoyl-[acp] + Malonyl-[acyl-carrier protein] <=> 3-Oxooctanoyl-[acp] + CO2 + Acyl-carrier protein (R04957, EC 2.3.1.179, 2.3.1.85). Catalysed by fatty acid synthase, animal type: FASN1, 110859129; 3-oxoacyl-[acyl-carrier-protein] synthase II: 110846400, 110854788, 110856432.
Step 10: 3-Oxooctanoyl-[acp] <=> (3R)-3-Hydroxyoctanoyl-[acyl-carrier protein]. (3R)-3-Hydroxyoctanoyl-[acyl-carrier protein] + NADP+ <=> 3-Oxooctanoyl-[acp] + NADPH + H+ (R04536, EC 2.3.1.85). Catalysed by fatty acid synthase, animal type: FASN1, 110859129.
Step 11: (3R)-3-Hydroxyoctanoyl-[acyl-carrier protein] <=> trans-Oct-2-enoyl-[acp]. (3R)-3-Hydroxyoctanoyl-[acyl-carrier protein] <=> trans-Oct-2-enoyl-[acp] + H2O (R04537, EC 2.3.1.85). Catalysed by fatty acid synthase, animal type: FASN1, 110859129.
Step 12: trans-Oct-2-enoyl-[acp] <=> Octanoyl-[acp]. Octanoyl-[acp] + NADP+ <=> trans-Oct-2-enoyl-[acp] + NADPH + H+ (R04959, EC 2.3.1.85, 1.3.1.-). Catalysed by fatty acid synthase, animal type: FASN1, 110859129; mitochondrial enoyl-[acyl-carrier protein] reductase / trans-2-enoyl-CoA reductase: 110845623.
Step 13: Octanoyl-[acp] + Malonyl-[acyl-carrier protein] <=> 3-Oxodecanoyl-[acp]. Octanoyl-[acp] + Malonyl-[acyl-carrier protein] <=> 3-Oxodecanoyl-[acp] + CO2 + Acyl-carrier protein (R04960, EC 2.3.1.179, 2.3.1.85). Catalysed by fatty acid synthase, animal type: FASN1, 110859129; 3-oxoacyl-[acyl-carrier-protein] synthase II: 110846400, 110854788, 110856432.
Step 14: 3-Oxodecanoyl-[acp] <=> (3R)-3-Hydroxydecanoyl-[acyl-carrier protein]. (3R)-3-Hydroxydecanoyl-[acyl-carrier protein] + NADP+ <=> 3-Oxodecanoyl-[acp] + NADPH (R04534, EC 2.3.1.85). Catalysed by fatty acid synthase, animal type: FASN1, 110859129.
Step 15: (3R)-3-Hydroxydecanoyl-[acyl-carrier protein] <=> trans-Dec-2-enoyl-[acp]. (3R)-3-Hydroxydecanoyl-[acyl-carrier protein] <=> trans-Dec-2-enoyl-[acp] + H2O (R04535, EC 2.3.1.85). Catalysed by fatty acid synthase, animal type: FASN1, 110859129.
Step 16: trans-Dec-2-enoyl-[acp] <=> Decanoyl-[acp]. Decanoyl-[acp] + NADP+ <=> trans-Dec-2-enoyl-[acp] + NADPH + H+ (R04962, EC 2.3.1.85, 1.3.1.-). Catalysed by fatty acid synthase, animal type: FASN1, 110859129; mitochondrial enoyl-[acyl-carrier protein] reductase / trans-2-enoyl-CoA reductase: 110845623.
Step 17: Decanoyl-[acp] + Malonyl-[acyl-carrier protein] <=> 3-Oxododecanoyl-[acp]. Decanoyl-[acp] + Malonyl-[acyl-carrier protein] <=> 3-Oxododecanoyl-[acp] + CO2 + Acyl-carrier protein (R04963, EC 2.3.1.179, 2.3.1.85). Catalysed by fatty acid synthase, animal type: FASN1, 110859129; 3-oxoacyl-[acyl-carrier-protein] synthase II: 110846400, 110854788, 110856432.
Step 18: 3-Oxododecanoyl-[acp] <=> (3R)-3-Hydroxydodecanoyl-[acyl-carrier protein]. (3R)-3-Hydroxydodecanoyl-[acyl-carrier protein] + NADP+ <=> 3-Oxododecanoyl-[acp] + NADPH + H+ (R04964, EC 2.3.1.85). Catalysed by fatty acid synthase, animal type: FASN1, 110859129.
Step 19: (3R)-3-Hydroxydodecanoyl-[acyl-carrier protein] <=> trans-Dodec-2-enoyl-[acp]. (3R)-3-Hydroxydodecanoyl-[acyl-carrier protein] <=> trans-Dodec-2-enoyl-[acp] + H2O (R04965, EC 2.3.1.85). Catalysed by fatty acid synthase, animal type: FASN1, 110859129.
Step 20: trans-Dodec-2-enoyl-[acp] <=> Dodecanoyl-[acyl-carrier protein]. Dodecanoyl-[acyl-carrier protein] + NADP+ <=> trans-Dodec-2-enoyl-[acp] + NADPH + H+ (R04725, EC 2.3.1.85, 1.3.1.-). Catalysed by fatty acid synthase, animal type: FASN1, 110859129; mitochondrial enoyl-[acyl-carrier protein] reductase / trans-2-enoyl-CoA reductase: 110845623.
Step 21: Dodecanoyl-[acyl-carrier protein] + Malonyl-[acyl-carrier protein] <=> 3-Oxotetradecanoyl-[acp]. Dodecanoyl-[acyl-carrier protein] + Malonyl-[acyl-carrier protein] <=> 3-Oxotetradecanoyl-[acp] + CO2 + Acyl-carrier protein (R04726, EC 2.3.1.179, 2.3.1.85). Catalysed by fatty acid synthase, animal type: FASN1, 110859129; 3-oxoacyl-[acyl-carrier-protein] synthase II: 110846400, 110854788, 110856432.
Step 22: 3-Oxotetradecanoyl-[acp] <=> (3R)-3-Hydroxytetradecanoyl-[acyl-carrier protein]. (3R)-3-Hydroxytetradecanoyl-[acyl-carrier protein] + NADP+ <=> 3-Oxotetradecanoyl-[acp] + NADPH + H+ (R04566, EC 2.3.1.85). Catalysed by fatty acid synthase, animal type: FASN1, 110859129.
Step 23: (3R)-3-Hydroxytetradecanoyl-[acyl-carrier protein] <=> trans-Tetradec-2-enoyl-[acp]. (3R)-3-Hydroxytetradecanoyl-[acyl-carrier protein] <=> trans-Tetradec-2-enoyl-[acp] + H2O (R04568, EC 2.3.1.85). Catalysed by fatty acid synthase, animal type: FASN1, 110859129.
Step 24: trans-Tetradec-2-enoyl-[acp] <=> Tetradecanoyl-[acp]. Tetradecanoyl-[acp] + NADP+ <=> trans-Tetradec-2-enoyl-[acp] + NADPH + H+ (R04967, EC 2.3.1.85, 1.3.1.-). Catalysed by fatty acid synthase, animal type: FASN1, 110859129; mitochondrial enoyl-[acyl-carrier protein] reductase / trans-2-enoyl-CoA reductase: 110845623.
Step 25: Tetradecanoyl-[acp] + Malonyl-[acyl-carrier protein] <=> 3-Oxohexadecanoyl-[acp]. Tetradecanoyl-[acp] + Malonyl-[acyl-carrier protein] <=> 3-Oxohexadecanoyl-[acp] + CO2 + Acyl-carrier protein (R04968, EC 2.3.1.179, 2.3.1.85). Catalysed by fatty acid synthase, animal type: FASN1, 110859129; 3-oxoacyl-[acyl-carrier-protein] synthase II: 110846400, 110854788, 110856432.
Step 26: 3-Oxohexadecanoyl-[acp] <=> (3R)-3-Hydroxypalmitoyl-[acyl-carrier protein]. (3R)-3-Hydroxypalmitoyl-[acyl-carrier protein] + NADP+ <=> 3-Oxohexadecanoyl-[acp] + NADPH + H+ (R04543, EC 2.3.1.85). Catalysed by fatty acid synthase, animal type: FASN1, 110859129.
Step 27: (3R)-3-Hydroxypalmitoyl-[acyl-carrier protein] <=> trans-Hexadec-2-enoyl-[acp]. (3R)-3-Hydroxypalmitoyl-[acyl-carrier protein] <=> trans-Hexadec-2-enoyl-[acp] + H2O (R04544, EC 2.3.1.85). Catalysed by fatty acid synthase, animal type: FASN1, 110859129.
Step 28: trans-Hexadec-2-enoyl-[acp] <=> Hexadecanoyl-[acp]. Hexadecanoyl-[acp] + NADP+ <=> trans-Hexadec-2-enoyl-[acp] + NADPH + H+ (R04970, EC 2.3.1.85, 1.3.1.-). Catalysed by fatty acid synthase, animal type: FASN1, 110859129; mitochondrial enoyl-[acyl-carrier protein] reductase / trans-2-enoyl-CoA reductase: 110845623.

beta-Oxidation (module M00087, complete in this genome)
Step 1: Palmitoyl-CoA <=> trans-Hexadec-2-enoyl-CoA. Palmitoyl-CoA + FAD <=> trans-Hexadec-2-enoyl-CoA + FADH2 (R01279, EC 1.3.3.6, 1.3.8.7, 1.3.8.9). Catalysed by acyl-CoA oxidase: 110847636, 110858451, 110858588; acyl-CoA dehydrogenase: 110842412, 110846052; very long chain acyl-CoA dehydrogenase: Acadvl (110843829).
Step 2: trans-Hexadec-2-enoyl-CoA <=> (S)-3-Hydroxyhexadecanoyl-CoA. (S)-3-Hydroxyhexadecanoyl-CoA <=> trans-Hexadec-2-enoyl-CoA + H2O (R04738, EC 4.2.1.17). Catalysed by enoyl-CoA hydratase: Echs1 (110858299); enoyl-CoA hydratase / long-chain 3-hydroxyacyl-CoA dehydrogenase: Mtpalpha (110854334).
Step 3: (S)-3-Hydroxyhexadecanoyl-CoA <=> 3-Oxopalmitoyl-CoA. (S)-3-Hydroxyhexadecanoyl-CoA + NAD+ <=> 3-Oxopalmitoyl-CoA + NADH + H+ (R04737, EC 1.1.1.211, 1.1.1.35). Catalysed by 3-hydroxyacyl-CoA dehydrogenase: 110846012, 110853638, 110862569; enoyl-CoA hydratase / long-chain 3-hydroxyacyl-CoA dehydrogenase: Mtpalpha.
Step 4: 3-Oxopalmitoyl-CoA <=> Tetradecanoyl-CoA + Acetyl-CoA. Tetradecanoyl-CoA + Acetyl-CoA <=> CoA + 3-Oxopalmitoyl-CoA (R03991, EC 2.3.1.16). Catalysed by acetyl-CoA acyltransferase 2: 110860027, 110860110; acetyl-CoA acyltransferase: Mtpbeta (110851626).
Step 5: Tetradecanoyl-CoA <=> trans-Tetradec-2-enoyl-CoA. Tetradecanoyl-CoA + FAD <=> trans-Tetradec-2-enoyl-CoA + FADH2 (R03990, EC 1.3.3.6, 1.3.8.7, 1.3.8.9). Catalysed by acyl-CoA oxidase: 110847636, 110858451, 110858588; acyl-CoA dehydrogenase: 110842412, 110846052; very long chain acyl-CoA dehydrogenase: Acadvl.
Step 6: trans-Tetradec-2-enoyl-CoA <=> (S)-3-Hydroxytetradecanoyl-CoA. (S)-3-Hydroxytetradecanoyl-CoA <=> trans-Tetradec-2-enoyl-CoA + H2O (R04740, EC 4.2.1.17). Catalysed by enoyl-CoA hydratase: Echs1; enoyl-CoA hydratase / long-chain 3-hydroxyacyl-CoA dehydrogenase: Mtpalpha.
Step 7: (S)-3-Hydroxytetradecanoyl-CoA <=> 3-Oxotetradecanoyl-CoA. (S)-3-Hydroxytetradecanoyl-CoA + NAD+ <=> 3-Oxotetradecanoyl-CoA + NADH (R04739, EC 1.1.1.211, 1.1.1.35). Catalysed by 3-hydroxyacyl-CoA dehydrogenase: 110846012, 110853638, 110862569; enoyl-CoA hydratase / long-chain 3-hydroxyacyl-CoA dehydrogenase: Mtpalpha.
Step 8: 3-Oxotetradecanoyl-CoA <=> Lauroyl-CoA + Acetyl-CoA. Lauroyl-CoA + Acetyl-CoA <=> CoA + 3-Oxotetradecanoyl-CoA (R03858, EC 2.3.1.16). Catalysed by acetyl-CoA acyltransferase 2: 110860027, 110860110; acetyl-CoA acyltransferase: Mtpbeta.
Step 9: Lauroyl-CoA <=> 2-trans-Dodecenoyl-CoA. Lauroyl-CoA + FAD <=> 2-trans-Dodecenoyl-CoA + FADH2 (R03857, EC 1.3.3.6, 1.3.8.7). Catalysed by acyl-CoA oxidase: 110847636, 110858451, 110858588; acyl-CoA dehydrogenase: 110842412, 110846052.
Step 10: 2-trans-Dodecenoyl-CoA <=> (S)-3-Hydroxydodecanoyl-CoA. (S)-3-Hydroxydodecanoyl-CoA <=> 2-trans-Dodecenoyl-CoA + H2O (R04170, EC 4.2.1.17). Catalysed by enoyl-CoA hydratase: Echs1; enoyl-CoA hydratase / long-chain 3-hydroxyacyl-CoA dehydrogenase: Mtpalpha.
Step 11: (S)-3-Hydroxydodecanoyl-CoA <=> 3-Oxododecanoyl-CoA. (S)-3-Hydroxydodecanoyl-CoA + NAD+ <=> 3-Oxododecanoyl-CoA + NADH + H+ (R04741, EC 1.1.1.211, 1.1.1.35). Catalysed by 3-hydroxyacyl-CoA dehydrogenase: 110846012, 110853638, 110862569; enoyl-CoA hydratase / long-chain 3-hydroxyacyl-CoA dehydrogenase: Mtpalpha.
Step 12: 3-Oxododecanoyl-CoA <=> Decanoyl-CoA + Acetyl-CoA. Decanoyl-CoA + Acetyl-CoA <=> CoA + 3-Oxododecanoyl-CoA (R04742, EC 2.3.1.16). Catalysed by acetyl-CoA acyltransferase 2: 110860027, 110860110; acetyl-CoA acyltransferase: Mtpbeta.
Step 13: Decanoyl-CoA <=> trans-Dec-2-enoyl-CoA. Decanoyl-CoA + FAD <=> trans-Dec-2-enoyl-CoA + FADH2 (R04754, EC 1.3.3.6, 1.3.8.7). Catalysed by acyl-CoA oxidase: 110847636, 110858451, 110858588; acyl-CoA dehydrogenase: 110842412, 110846052.
Step 14: trans-Dec-2-enoyl-CoA <=> (S)-Hydroxydecanoyl-CoA. (S)-Hydroxydecanoyl-CoA <=> trans-Dec-2-enoyl-CoA + H2O (R04744, EC 4.2.1.17). Catalysed by enoyl-CoA hydratase: Echs1; enoyl-CoA hydratase / long-chain 3-hydroxyacyl-CoA dehydrogenase: Mtpalpha.
Step 15: (S)-Hydroxydecanoyl-CoA <=> 3-Oxodecanoyl-CoA. (S)-Hydroxydecanoyl-CoA + NAD+ <=> 3-Oxodecanoyl-CoA + NADH + H+ (R04743, EC 1.1.1.211, 1.1.1.35). Catalysed by 3-hydroxyacyl-CoA dehydrogenase: 110846012, 110853638, 110862569; enoyl-CoA hydratase / long-chain 3-hydroxyacyl-CoA dehydrogenase: Mtpalpha.
Step 16: 3-Oxodecanoyl-CoA <=> Octanoyl-CoA + Acetyl-CoA. Octanoyl-CoA + Acetyl-CoA <=> CoA + 3-Oxodecanoyl-CoA (R03778, EC 2.3.1.16). Catalysed by acetyl-CoA acyltransferase 2: 110860027, 110860110; acetyl-CoA acyltransferase: Mtpbeta.
Step 17: Octanoyl-CoA <=> trans-Oct-2-enoyl-CoA. Octanoyl-CoA + FAD <=> trans-Oct-2-enoyl-CoA + FADH2 (R03777, EC 1.3.3.6, 1.3.8.7). Catalysed by acyl-CoA oxidase: 110847636, 110858451, 110858588; acyl-CoA dehydrogenase: 110842412, 110846052.
Step 18: trans-Oct-2-enoyl-CoA <=> (S)-3-Hydroxyoctanoyl-CoA. (S)-3-Hydroxyoctanoyl-CoA <=> trans-Oct-2-enoyl-CoA + H2O (R04746, EC 4.2.1.17). Catalysed by enoyl-CoA hydratase: Echs1; enoyl-CoA hydratase / long-chain 3-hydroxyacyl-CoA dehydrogenase: Mtpalpha.
Step 19: (S)-3-Hydroxyoctanoyl-CoA <=> 3-Oxooctanoyl-CoA. (S)-3-Hydroxyoctanoyl-CoA + NAD+ <=> 3-Oxooctanoyl-CoA + NADH + H+ (R04745, EC 1.1.1.211, 1.1.1.35). Catalysed by 3-hydroxyacyl-CoA dehydrogenase: 110846012, 110853638, 110862569; enoyl-CoA hydratase / long-chain 3-hydroxyacyl-CoA dehydrogenase: Mtpalpha.
Step 20: 3-Oxooctanoyl-CoA <=> Hexanoyl-CoA + Acetyl-CoA. Hexanoyl-CoA + Acetyl-CoA <=> CoA + 3-Oxooctanoyl-CoA (R04747, EC 2.3.1.16). Catalysed by acetyl-CoA acyltransferase 2: 110860027, 110860110; acetyl-CoA acyltransferase: Mtpbeta.
Step 21: Hexanoyl-CoA <=> trans-Hex-2-enoyl-CoA. Hexanoyl-CoA + FAD <=> trans-Hex-2-enoyl-CoA + FADH2 (R04751, EC 1.3.3.6, 1.3.8.1, 1.3.8.5, 1.3.8.7). Catalysed by acyl-CoA oxidase: 110847636, 110858451, 110858588; butyryl-CoA dehydrogenase: Arc42 (110852939); acyl-CoA dehydrogenase: 110842412, 110846052; short-chain 2-methylacyl-CoA dehydrogenase: 110852222.
Step 22: trans-Hex-2-enoyl-CoA <=> (S)-Hydroxyhexanoyl-CoA. (S)-Hydroxyhexanoyl-CoA <=> trans-Hex-2-enoyl-CoA + H2O (R04749, EC 4.2.1.17). Catalysed by enoyl-CoA hydratase: Echs1; enoyl-CoA hydratase / long-chain 3-hydroxyacyl-CoA dehydrogenase: Mtpalpha.
Step 23: (S)-Hydroxyhexanoyl-CoA <=> 3-Oxohexanoyl-CoA. (S)-Hydroxyhexanoyl-CoA + NAD+ <=> 3-Oxohexanoyl-CoA + NADH + H+ (R04748, EC 1.1.1.211, 1.1.1.35). Catalysed by 3-hydroxyacyl-CoA dehydrogenase: 110846012, 110853638, 110862569; enoyl-CoA hydratase / long-chain 3-hydroxyacyl-CoA dehydrogenase: Mtpalpha.
Step 24: 3-Oxohexanoyl-CoA <=> Butanoyl-CoA + Acetyl-CoA. Acetyl-CoA + Butanoyl-CoA <=> CoA + 3-Oxohexanoyl-CoA (R01177, EC 2.3.1.16, 2.3.1.9). Catalysed by acetyl-CoA C-acetyltransferase: Acat1 (110842420), Acat2 (110858058); acetyl-CoA acyltransferase 2: 110860027, 110860110; acetyl-CoA acyltransferase: Mtpbeta.
Step 25: Butanoyl-CoA <=> Crotonoyl-CoA. Butanoyl-CoA + FAD <=> FADH2 + Crotonoyl-CoA (R01175, EC 1.3.3.6, 1.3.8.1, 1.3.8.7). Catalysed by acyl-CoA oxidase: 110847636, 110858451, 110858588; butyryl-CoA dehydrogenase: Arc42; acyl-CoA dehydrogenase: 110842412, 110846052; short-chain 2-methylacyl-CoA dehydrogenase: 110852222.
Step 26: Crotonoyl-CoA <=> (S)-3-Hydroxybutanoyl-CoA. (S)-3-Hydroxybutanoyl-CoA <=> Crotonoyl-CoA + H2O (R03026, EC 4.2.1.17). Catalysed by enoyl-CoA hydratase: Echs1; enoyl-CoA hydratase / long-chain 3-hydroxyacyl-CoA dehydrogenase: Mtpalpha.
Step 27: (S)-3-Hydroxybutanoyl-CoA <=> Acetoacetyl-CoA. (S)-3-Hydroxybutanoyl-CoA + NAD+ <=> Acetoacetyl-CoA + NADH + H+ (R01975, EC 1.1.1.35). Catalysed by 3-hydroxyacyl-CoA dehydrogenase: 110846012, 110853638, 110862569.
Step 28: Acetoacetyl-CoA <=> Acetyl-CoA. 2 Acetyl-CoA <=> CoA + Acetoacetyl-CoA (R00238, EC 2.3.1.16, 2.3.1.9). Catalysed by acetyl-CoA C-acetyltransferase: Acat1, Acat2; acetyl-CoA acyltransferase 2: 110860027, 110860110; acetyl-CoA acyltransferase: Mtpbeta.

Fatty acid elongation in mitochondria (module M00085, complete in this genome)
Step 1: Acyl-CoA + Acetyl-CoA => 3-Oxoacyl-CoA. Acyl-CoA + Acetyl-CoA <=> CoA + 3-Oxoacyl-CoA (R00391, EC 2.3.1.16). Catalysed by acetyl-CoA acyltransferase 2: 110860027, 110860110; acetyl-CoA acyltransferase: Mtpbeta.
Step 2: 3-Oxoacyl-CoA => (3S)-3-Hydroxyacyl-CoA. (3S)-3-Hydroxyacyl-CoA + NAD+ <=> 3-Oxoacyl-CoA + NADH + H+ (R01778, EC 1.1.1.211, 1.1.1.35). Catalysed by 3-hydroxyacyl-CoA dehydrogenase: 110846012, 110853638, 110862569; enoyl-CoA hydratase / long-chain 3-hydroxyacyl-CoA dehydrogenase: Mtpalpha.
Step 3: (3S)-3-Hydroxyacyl-CoA => trans-2,3-Dehydroacyl-CoA. (3S)-3-Hydroxyacyl-CoA <=> trans-2,3-Dehydroacyl-CoA + H2O (R02685, EC 4.2.1.17). Catalysed by enoyl-CoA hydratase: Echs1; enoyl-CoA hydratase / long-chain 3-hydroxyacyl-CoA dehydrogenase: Mtpalpha.
Step 4: trans-2,3-Dehydroacyl-CoA => Acyl-CoA. Acyl-CoA + NADP+ <=> trans-2,3-Dehydroacyl-CoA + NADPH + H+ (R07162, EC 1.3.1.38). Catalysed by mitochondrial enoyl-[acyl-carrier protein] reductase / trans-2-enoyl-CoA reductase: 110845623.
Step 5: From the substrate of step 1: Butanoyl-CoA + Acetyl-CoA <=> 3-Oxohexanoyl-CoA. Reaction R01177 (Acat1, Acat2, 110860027, 110860110, Mtpbeta), as in step 24 of module M00087.
Step 6: 3-Oxohexanoyl-CoA <=> (S)-Hydroxyhexanoyl-CoA. Reaction R04748 (110846012, 110853638, 110862569, Mtpalpha), as in step 23 of module M00087.
Step 7: (S)-Hydroxyhexanoyl-CoA <=> trans-Hex-2-enoyl-CoA. Reaction R04749 (Echs1, Mtpalpha), as in step 22 of module M00087.
Step 8: trans-Hex-2-enoyl-CoA <=> Hexanoyl-CoA. trans-Hex-2-enoyl-CoA + NADPH + H+ <=> Hexanoyl-CoA + NADP+ (R06985, EC 1.3.1.38). Catalysed by mitochondrial enoyl-[acyl-carrier protein] reductase / trans-2-enoyl-CoA reductase: 110845623.
Step 9: Hexanoyl-CoA + Acetyl-CoA <=> 3-Oxooctanoyl-CoA. Reaction R04747 (110860027, 110860110, Mtpbeta), as in step 20 of module M00087.
Step 10: 3-Oxooctanoyl-CoA <=> (S)-3-Hydroxyoctanoyl-CoA. Reaction R04745 (110846012, 110853638, 110862569, Mtpalpha), as in step 19 of module M00087.
Step 11: (S)-3-Hydroxyoctanoyl-CoA <=> trans-Oct-2-enoyl-CoA. Reaction R04746 (Echs1, Mtpalpha), as in step 18 of module M00087.
Step 12: trans-Oct-2-enoyl-CoA <=> Octanoyl-CoA. Octanoyl-CoA + NADP+ <=> trans-Oct-2-enoyl-CoA + NADPH + H+ (R03776, EC 1.3.1.38). Catalysed by mitochondrial enoyl-[acyl-carrier protein] reductase / trans-2-enoyl-CoA reductase: 110845623.
Step 13: Octanoyl-CoA + Acetyl-CoA <=> 3-Oxodecanoyl-CoA. Reaction R03778 (110860027, 110860110, Mtpbeta), as in step 16 of module M00087.
Step 14: 3-Oxodecanoyl-CoA <=> (S)-Hydroxydecanoyl-CoA. Reaction R04743 (110846012, 110853638, 110862569, Mtpalpha), as in step 15 of module M00087.
Step 15: (S)-Hydroxydecanoyl-CoA <=> trans-Dec-2-enoyl-CoA. Reaction R04744 (Echs1, Mtpalpha), as in step 14 of module M00087.
Step 16: trans-Dec-2-enoyl-CoA <=> Decanoyl-CoA. Decanoyl-CoA + NADP+ <=> trans-Dec-2-enoyl-CoA + NADPH + H+ (R04753, EC 1.3.1.38). Catalysed by mitochondrial enoyl-[acyl-carrier protein] reductase / trans-2-enoyl-CoA reductase: 110845623.
Step 17: Decanoyl-CoA + Acetyl-CoA <=> 3-Oxododecanoyl-CoA. Reaction R04742 (110860027, 110860110, Mtpbeta), as in step 12 of module M00087.
Step 18: 3-Oxododecanoyl-CoA <=> (S)-3-Hydroxydodecanoyl-CoA. Reaction R04741 (110846012, 110853638, 110862569, Mtpalpha), as in step 11 of module M00087.
Step 19: (S)-3-Hydroxydodecanoyl-CoA <=> 2-trans-Dodecenoyl-CoA. Reaction R04170 (Echs1, Mtpalpha), as in step 10 of module M00087.
Step 20: 2-trans-Dodecenoyl-CoA <=> Lauroyl-CoA. Lauroyl-CoA + NADP+ <=> 2-trans-Dodecenoyl-CoA + NADPH + H+ (R03856, EC 1.3.1.38). Catalysed by mitochondrial enoyl-[acyl-carrier protein] reductase / trans-2-enoyl-CoA reductase: 110845623.
Step 21: Lauroyl-CoA + Acetyl-CoA <=> 3-Oxotetradecanoyl-CoA. Reaction R03858 (110860027, 110860110, Mtpbeta), as in step 8 of module M00087.
Step 22: 3-Oxotetradecanoyl-CoA <=> (S)-3-Hydroxytetradecanoyl-CoA. Reaction R04739 (110846012, 110853638, 110862569, Mtpalpha), as in step 7 of module M00087.
Step 23: (S)-3-Hydroxytetradecanoyl-CoA <=> trans-Tetradec-2-enoyl-CoA. Reaction R04740 (Echs1, Mtpalpha), as in step 6 of module M00087.
Step 24: trans-Tetradec-2-enoyl-CoA <=> Tetradecanoyl-CoA. Tetradecanoyl-CoA + NADP+ <=> trans-Tetradec-2-enoyl-CoA + NADPH + H+ (R03989, EC 1.3.1.38). Catalysed by mitochondrial enoyl-[acyl-carrier protein] reductase / trans-2-enoyl-CoA reductase: 110845623.
Step 25: Tetradecanoyl-CoA + Acetyl-CoA <=> 3-Oxopalmitoyl-CoA. Reaction R03991 (110860027, 110860110, Mtpbeta), as in step 4 of module M00087.
Step 26: 3-Oxopalmitoyl-CoA <=> (S)-3-Hydroxyhexadecanoyl-CoA. Reaction R04737 (110846012, 110853638, 110862569, Mtpalpha), as in step 3 of module M00087.
Step 27: (S)-3-Hydroxyhexadecanoyl-CoA <=> trans-Hexadec-2-enoyl-CoA. Reaction R04738 (Echs1, Mtpalpha), as in step 2 of module M00087.
Step 28: trans-Hexadec-2-enoyl-CoA <=> Palmitoyl-CoA. Palmitoyl-CoA + NADP+ <=> trans-Hexadec-2-enoyl-CoA + NADPH + H+ (R01278, EC 1.3.1.38). Catalysed by mitochondrial enoyl-[acyl-carrier protein] reductase / trans-2-enoyl-CoA reductase: 110845623.

N-glycan precursor biosynthesis (module M00055, complete in this genome)
Step 1: Dolichyl phosphate <=> N-Acetyl-D-glucosaminyldiphosphodolichol. UDP-N-acetyl-alpha-D-glucosamine + Dolichyl phosphate <=> UMP + N-Acetyl-D-glucosaminyldiphosphodolichol (R05969, EC 2.7.8.15). Catalysed by UDP-N-acetylglucosamine--dolichyl-phosphate N-acetylglucosaminephosphotransferase: Alg7 (110844589).
Step 2: N-Acetyl-D-glucosaminyldiphosphodolichol <=> N,N'-Chitobiosyldiphosphodolichol. UDP-N-acetyl-D-glucosamine + N-Acetyl-D-glucosaminyldiphosphodolichol <=> UDP + N,N'-Chitobiosyldiphosphodolichol (R05970, EC 2.4.1.141). Catalysed by beta-1,4-N-acetylglucosaminyltransferase: Alg13 (110844551); beta-1,4-N-acetylglucosaminyltransferase: Alg14 (110856816).
Step 3: N,N'-Chitobiosyldiphosphodolichol <=> (GlcNAc)2 (Man)1 (PP-Dol)1. GDP-D-mannose + N,N'-Chitobiosyldiphosphodolichol <=> GDP + G00003 (R05972, EC 2.4.1.142). Catalysed by beta-1,4-mannosyltransferase: Alg1 (110845894).
Step 4: (GlcNAc)2 (Man)1 (PP-Dol)1 <=> (GlcNAc)2 (Man)2 (PP-Dol)1. GDP-D-mannose + G00003 <=> GDP + G00004 (R05973, EC 2.4.1.132). Catalysed by alpha-1,3/alpha-1,6-mannosyltransferase: Alg2 (110848787).
Step 5: (GlcNAc)2 (Man)2 (PP-Dol)1 <=> (GlcNAc)2 (Man)3 (PP-Dol)1. GDP-D-mannose + G00004 <=> GDP + G00005 (R06238, EC 2.4.1.257). Catalysed by alpha-1,3/alpha-1,6-mannosyltransferase: Alg2.
Step 6: (GlcNAc)2 (Man)3 (PP-Dol)1 <=> (GlcNAc)2 (Man)4 (PP-Dol)1. G00005 + GDP-D-mannose <=> G10526 + GDP (R06127, EC 2.4.1.131). Catalysed by alpha-1,2-mannosyltransferase: Alg11 (110845085), 110856988.
Step 7: (GlcNAc)2 (Man)4 (PP-Dol)1 <=> (GlcNAc)2 (Man)5 (PP-Dol)1. G10526 + GDP-D-mannose <=> G00006 + GDP (R06128, EC 2.4.1.131). Catalysed by alpha-1,2-mannosyltransferase: Alg11, 110856988.
Step 8: (GlcNAc)2 (Man)5 (PP-Dol)1 <=> (GlcNAc)2 (Man)6 (PP-Dol)1. Dolichyl phosphate D-mannose + G00006 <=> Dolichyl phosphate + G10595 (R06258, EC 2.4.1.258). Catalysed by alpha-1,3-mannosyltransferase: Alg3 (110846318).
Step 9: (GlcNAc)2 (Man)6 (PP-Dol)1 <=> (GlcNAc)2 (Man)7 (PP-Dol)1. Dolichyl phosphate D-mannose + G10595 <=> Dolichyl phosphate + G10596 (R06259, EC 2.4.1.259). Catalysed by alpha-1,2-mannosyltransferase: Alg9 (110851910).
Step 10: (GlcNAc)2 (Man)7 (PP-Dol)1 <=> (GlcNAc)2 (Man)8 (PP-Dol)1. Dolichyl phosphate D-mannose + G10596 <=> Dolichyl phosphate + G10597 (R06260, EC 2.4.1.260). Catalysed by alpha-1,6-mannosyltransferase: Alg12 (110842961).
Step 11: (GlcNAc)2 (Man)8 (PP-Dol)1 <=> (GlcNAc)2 (Man)9 (PP-Dol)1. Dolichyl phosphate D-mannose + G10597 <=> Dolichyl phosphate + G00007 (R06261, EC 2.4.1.261). Catalysed by alpha-1,2-mannosyltransferase: Alg9.
Step 12: From the substrate of step 1: Dolichyl phosphate <=> Dolichyl beta-D-glucosyl phosphate. UDP-glucose + Dolichyl phosphate <=> UDP + Dolichyl beta-D-glucosyl phosphate (R01005, EC 2.4.1.117). Catalysed by dolichyl-phosphate beta-glucosyltransferase: wol (110851238).
Step 13: Dolichyl beta-D-glucosyl phosphate + (GlcNAc)2 (Man)9 (PP-Dol)1 <=> (Glc)1 (GlcNAc)2 (Man)9 (PP-Dol)1. Dolichyl D-glucosyl phosphate + G00007 <=> Dolichyl phosphate + G10598 (R06262, EC 2.4.1.267). Catalysed by alpha-1,3-glucosyltransferase: 110847940.
Step 14: (Glc)1 (GlcNAc)2 (Man)9 (PP-Dol)1 <=> (Glc)2 (GlcNAc)2 (Man)9 (PP-Dol)1. Dolichyl D-glucosyl phosphate + G10598 <=> Dolichyl phosphate + G10599 (R06263, EC 2.4.1.265). Catalysed by alpha-1,3-glucosyltransferase: xit (110863056).
Step 15: (Glc)2 (GlcNAc)2 (Man)9 (PP-Dol)1 <=> (Glc)3 (GlcNAc)2 (Man)9 (PP-Dol)1. Dolichyl D-glucosyl phosphate + G10599 <=> Dolichyl phosphate + G00008 (R06264, EC 2.4.1.256). Catalysed by alpha-1,2-glucosyltransferase: Alg10 (110841871).

Citrate cycle (TCA cycle, Krebs cycle) (module M00009, complete in this genome)
Step 1: Acetyl-CoA + Oxaloacetate <=> Citrate. Citrate + CoA <=> Acetyl-CoA + H2O + Oxaloacetate (R00351, EC 2.3.3.1). Catalysed by citrate synthase: kdn (110845979).
Step 2: Citrate <=> Isocitrate. Citrate <=> cis-Aconitate + H2O (R01325, EC 4.2.1.3). Catalysed by aconitate hydratase: 110853797, mAcon1 (110856295). Then: Isocitrate <=> cis-Aconitate + H2O (R01900, EC 4.2.1.3). Catalysed by aconitate hydratase: 110853797, mAcon1. Alternatively: Citrate <=> Isocitrate (R01324, EC 4.2.1.3). Catalysed by aconitate hydratase: 110853797, mAcon1.
Step 3: Isocitrate <=> 2-Oxoglutarate. Isocitrate + NADP+ <=> Oxalosuccinate + NADPH + H+ (R01899, EC 1.1.1.42). Catalysed by isocitrate dehydrogenase: Idh (110843975), 110846022. Then: Oxalosuccinate <=> 2-Oxoglutarate + CO2 (R00268, EC 1.1.1.42). Catalysed by isocitrate dehydrogenase: Idh, 110846022. Alternatively: Isocitrate + NADP+ <=> 2-Oxoglutarate + CO2 + NADPH + H+ (R00267, EC 1.1.1.42). Catalysed by isocitrate dehydrogenase: Idh, 110846022. Alternatively: Isocitrate + NAD+ <=> 2-Oxoglutarate + CO2 + NADH + H+ (R00709, EC 1.1.1.41). Catalysed by isocitrate dehydrogenase (NAD+): Idh3a (110846007), Idh3b (110848241), 110858078.
Step 4: 2-Oxoglutarate + Enzyme N6-(lipoyl)lysine => [Dihydrolipoyllysine-residue succinyltransferase] S-succinyldihydrolipoyllysine. 2-Oxoglutarate + Thiamin diphosphate <=> 3-Carboxy-1-hydroxypropyl-ThPP + CO2 (R00621, EC 1.2.4.2). Catalysed by 2-oxoglutarate dehydrogenase E1 component: Nc73EF (110842605). Then: 3-Carboxy-1-hydroxypropyl-ThPP + Enzyme N6-(lipoyl)lysine <=> [Dihydrolipoyllysine-residue succinyltransferase] S-succinyldihydrolipoyllysine + Thiamin diphosphate (R03316, EC 1.2.4.2). Catalysed by 2-oxoglutarate dehydrogenase E1 component: Nc73EF. Alternatively: 2-Oxoglutarate + Enzyme N6-(lipoyl)lysine <=> [Dihydrolipoyllysine-residue succinyltransferase] S-succinyldihydrolipoyllysine + CO2 (R01700, EC 1.2.4.2). Catalysed by 2-oxoglutarate dehydrogenase E1 component: Nc73EF.
Step 5: [Dihydrolipoyllysine-residue succinyltransferase] S-succinyldihydrolipoyllysine => Succinyl-CoA + Enzyme N6-(dihydrolipoyl)lysine. Succinyl-CoA + Enzyme N6-(dihydrolipoyl)lysine <=> CoA + [Dihydrolipoyllysine-residue succinyltransferase] S-succinyldihydrolipoyllysine (R02570, EC 2.3.1.61). Catalysed by 2-oxoglutarate dehydrogenase E2 component (dihydrolipoamide succinyltransferase): 110859198.
Step 6: Enzyme N6-(dihydrolipoyl)lysine <=> Enzyme N6-(lipoyl)lysine. Enzyme N6-(dihydrolipoyl)lysine + NAD+ <=> Enzyme N6-(lipoyl)lysine + NADH + H+ (R07618, EC 1.8.1.4). Catalysed by dihydrolipoyl dehydrogenase: 110853637.
Step 7: Succinyl-CoA <=> Succinate. GTP + Succinate + CoA <=> GDP + Orthophosphate + Succinyl-CoA (R00432, EC 6.2.1.4). Catalysed by succinyl-CoA synthetase alpha subunit: 110858336; succinyl-CoA synthetase beta subunit: ScsbetaA (110846717), ScsbetaG (110851177). Alternatively: ITP + Succinate + CoA <=> IDP + Orthophosphate + Succinyl-CoA (R00727, EC 6.2.1.4). Catalysed by succinyl-CoA synthetase alpha subunit: 110858336; succinyl-CoA synthetase beta subunit: ScsbetaA, ScsbetaG.
Step 8: Succinate <=> Fumarate. Quinone + Succinate <=> Hydroquinone + Fumarate (R02164, EC 1.3.5.1). Catalysed by succinate dehydrogenase (ubiquinone) flavoprotein subunit: SdhA (110845478); succinate dehydrogenase (ubiquinone) iron-sulfur subunit: SdhB (110848850); succinate dehydrogenase (ubiquinone) cytochrome b560 subunit: 110844521; succinate dehydrogenase (ubiquinone) membrane anchor subunit: SdhD (110848436).
Step 9: Fumarate <=> (S)-Malate. (S)-Malate <=> Fumarate + H2O (R01082, EC 4.2.1.2). Catalysed by fumarate hydratase, class II: 110858721.
Step 10: (S)-Malate <=> Oxaloacetate. (S)-Malate + NAD+ <=> Oxaloacetate + NADH + H+ (R00342, EC 1.1.1.37). Catalysed by malate dehydrogenase: Mdh1 (110845081); malate dehydrogenase: 110843629, 110849775, 110854771, Mdh2 (110857035).

Pentose phosphate pathway (Pentose phosphate cycle) (module M00004, complete in this genome)
Step 1: beta-D-Glucose 6-phosphate <=> D-Glucono-1,5-lactone 6-phosphate. beta-D-Glucose 6-phosphate + NADP+ <=> D-Glucono-1,5-lactone 6-phosphate + NADPH + H+ (R02736, EC 1.1.1.363, 1.1.1.49). Catalysed by glucose-6-phosphate 1-dehydrogenase: Zw (110843842). Alternatively: beta-D-Glucose 6-phosphate + NAD+ <=> D-Glucono-1,5-lactone 6-phosphate + NADH + H+ (R10907, EC 1.1.1.363). Catalysed by glucose-6-phosphate 1-dehydrogenase: Zw.
